Polyketide sugar unit biosynthesis - Burkholderia sp. JP2-270
KEGG pathway burk00523
Organism: Burkholderia sp. JP2-270 (Prokaryotes > Bacteria > Betaproteobacteria > Burkholderia)
Projected from a reference pathway through KEGG orthologs, so not all of it need apply to this organism.
Class: Metabolism > Metabolism of terpenoids and polyketides

dTDP-L-Rha biosynthesis, Glc-1P => dTDP-L-Rha (module M00793, complete in this genome)
1. D-Glucose 1-phosphate => dTDP-glucose. dTTP + D-Glucose 1-phosphate <=> Diphosphate + dTDP-glucose (R02328, EC 2.7.7.24). Catalysed by glucose-1-phosphate thymidylyltransferase: rfbA (DM992_17250), rfbA (DM992_00135), rfbA (DM992_37085).
2. dTDP-glucose => dTDP-4-oxo-6-deoxy-D-glucose. dTDP-glucose <=> dTDP-4-oxo-6-deoxy-D-glucose + H2O (R06513, EC 4.2.1.46). Catalysed by dTDP-glucose 4,6-dehydratase: rfbB (DM992_17255), rfbB (DM992_00125), rfbB (DM992_37070).
3. dTDP-4-oxo-6-deoxy-D-glucose <=> dTDP-4-dehydro-beta-L-rhamnose (R06514, EC 5.1.3.13). Catalysed by dTDP-4-dehydrorhamnose 3,5-epimerase: rfbC (DM992_17245), rfbC (DM992_00145), rfbC (DM992_37080).
4. dTDP-4-dehydro-beta-L-rhamnose => dTDP-L-rhamnose. dTDP-L-rhamnose + NADP+ <=> dTDP-4-dehydro-beta-L-rhamnose + NADPH + H+ (R02777, EC 1.1.1.133). Catalysed by dTDP-4-dehydrorhamnose reductase: rfbD (DM992_17240), rfbD (DM992_00130), DM992_34895, rfbD (DM992_37075).

Modules complete in this genome
- dTDP-L-Rha biosynthesis, Glc-1P => dTDP-L-Rha (M00793)
